ModelinRefCondition_25dhpp (SystemsBioinformatics/cbmpy): Cofactor and Prosthetic Group Biosynthesis
Organism: an organism or community that the file does not name
67 reactions.
The model file names no subsystems; reactions are grouped by the subsystem or pathway that their identifiers have in BiGG, VMH, KEGG or MetaCyc, so a group may be only a fragment of its pathway.

reaction | equation | compartment | EC | gene rule | PMID
thiamine kinase | ATP + Thiamin → ADP + H+ + Thiamin monophosphate | cytosol | 2.7.1.89 | - | -
4-amino-4-deoxychorismate synthase | L-Glutamine + chorismate → L-Glutamate + 4-amino-4-deoxychorismate | cytosol | 2.6.1.85 | - | -
4-aminobenzoate synthase | 4-amino-4-deoxychorismate → H+ + Pyruvate + 4-Aminobenzoate | cytosol | 4.1.3.38 | - | -
1-deoxy-D-xylulose 5-phosphate synthase | H+ + Pyruvate + Glyceraldehyde 3-phosphate → CO2 + 1-deoxy-D-xylulose 5-phosphate | cytosol | 2.2.1.7 | - | -
thiazole phosphate synthesis | ATP + L-Cysteine + 1-deoxy-D-xylulose 5-phosphate + L-Tyrosine → H+ + CO2 + H2O + Diphosphate + AMP + L-Alanine + 4-Hydroxy-benzyl alcohol + 4-Methyl-5-(2-phosphoethyl)-thiazole | cytosol | - | - | -
thiamine-phosphate diphosphorylase | H+ + 4-Methyl-5-(2-phosphoethyl)-thiazole + 2-Methyl-4-amino-5-hydroxymethylpyrimidine diphosphate → Diphosphate + Thiamin monophosphate | cytosol | 2.5.1.3 | - | -
8-amino-7-oxononanoate synthase | H+ + L-Alanine + Pimeloyl-CoA ⇌ CO2 + CoA + 8-Amino-7-oxononanoate | cytosol | 2.3.1.47 | - | -
Pyridoxine 5'-phosphate synthase | NAD+ + 1-deoxy-D-xylulose 5-phosphate + O-Phospho-4-hydroxy-L-threonine → H+ + NADH + CO2 + 2 H2O + Phosphate + Pyridoxine 5'-phosphate | cytosol | - | - | -
1-deoxy-D-xylulose reductoisomerase | H+ + NADPH + 1-deoxy-D-xylulose 5-phosphate → NADP+ + 2-C-methyl-D-erythritol 4-phosphate | cytosol | 1.1.1.267 | - | -
2-C-methyl-D-erythritol 4-phosphate cytidylyltransferase | H+ + CTP + 2-C-methyl-D-erythritol 4-phosphate → Diphosphate + 4-(cytidine 5'-diphospho)-2-C-methyl-D-erythritol | cytosol | 2.7.7.60 | - | -
4-(cytidine 5'-diphospho)-2-C-methyl-D-erythritol kinase | ATP + 4-(cytidine 5'-diphospho)-2-C-methyl-D-erythritol → ADP + H+ + 2-phospho-4-(cytidine 5'-diphospho)-2-C-methyl-D-erythritol | cytosol | 2.7.1.148 | - | -
2-C-methyl-D-erythritol 2,4-cyclodiphosphate synthase | 2-phospho-4-(cytidine 5'-diphospho)-2-C-methyl-D-erythritol → CMP + 2-C-methyl-D-erythritol 2,4-cyclodiphosphate | cytosol | 4.6.1.12 | - | -
Glutamyl-tRNA synthetase | ATP + L-Glutamate + tRNA (Glu) → Diphosphate + AMP + L-Glutamyl-tRNA(Glu) | cytosol | 6.1.1, 6.1.1.17, 6.1.1.24 | - | -
glutamyl-tRNA reductase | H+ + NADPH + L-Glutamyl-tRNA(Glu) → NADP+ + L-Glutamate 1-semialdehyde + tRNA (Glu) | cytosol | 1.2.1.70 | - | -
gamma-glutamylcysteine synthetase | ATP + L-Glutamate + L-Cysteine → ADP + H+ + Phosphate + gamma-L-Glutamyl-L-cysteine | cytosol | 6.3.2.2 | - | -
glutathione synthetase | ATP + Glycine + gamma-L-Glutamyl-L-cysteine → ADP + H+ + Phosphate + Reduced glutathione | cytosol | 6.3.2.3 | - | -
dihydrofolate synthase | ATP + L-Glutamate + Dihydropteroate → ADP + H+ + Phosphate + 7,8-Dihydrofolate | cytosol | 6.3.2.12, 6.3.2.17 | - | -
dihydrofolate reductase | H+ + NADPH + 7,8-Dihydrofolate ⇌ NADP+ + 5,6,7,8-Tetrahydrofolate | cytosol | 1.5.1.3 | - | -
aspartate 1-decarboxylase | H+ + L-Aspartate → CO2 + beta-Alanine | cytosol | 4.1.1.11, 4.1.1.15 | - | -
pantothenate synthase | ATP + beta-Alanine + (R)-Pantoate → H+ + Diphosphate + AMP + (R)-Pantothenate | cytosol | 6.3.2.1 | - | -
pantothenate kinase | ATP + (R)-Pantothenate → ADP + H+ + D-4'-Phosphopantothenate | cytosol | 2.7.1.33 | - | -
dephospho-CoA kinase | ATP + Dephospho-CoA → ADP + H+ + CoA | cytosol | 2.7.1.24 | - | -
isochorismate synthase | chorismate ⇌ Isochorismate | cytosol | 5.4.4.2 | - | -
2-succinyl-6-hydroxy-2,4-cyclohexadiene 1-carboxylate synthase | Isochorismate + Succinate semialdehyde-thiamin diphosphate anion → Pyruvate + Thiamine diphosphate + 2-Succinyl-6-hydroxy-2,4-cyclohexadiene-1-carboxylate | cytosol | - | - | -
O-succinylbenzoate-CoA synthase | 2-Succinyl-6-hydroxy-2,4-cyclohexadiene-1-carboxylate → H2O + o-Succinylbenzoate | cytosol | 4.2.1.113 | - | -
o-succinylbenzoate-CoA ligase | ATP + CoA + o-Succinylbenzoate → Diphosphate + AMP + O-Succinylbenzoyl-CoA | cytosol | 6.2.1.26 | - | -
naphthoate synthase | O-Succinylbenzoyl-CoA → CoA + 1,4-Dihydroxy-2-naphthoate | cytosol | 4.1.3.36 | - | -
2-oxoglutarate decarboxylase | H+ + 2-Oxoglutarate + Thiamine diphosphate → CO2 + Succinate semialdehyde-thiamin diphosphate anion | cytosol | 4.1.1.71 | - | -
nicotinamide-nucleotide adenylyltransferase | ATP + H+ + NMN → NAD+ + Diphosphate | cytosol | 2.7.7.1, 2.7.7.18 | - | -
Biotin synthase | S-Adenosyl-L-methionine + Dethiobiotin + Sulfur → H+ + Biotin + 5'-Deoxyadenosine + L-Methionine | cytosol | 2.8.1.6 | - | -
isopentenyl-diphosphate D-isomerase | Isopentenyl diphosphate ⇌ Dimethylallyl diphosphate | cytosol | 5.3.3.2 | - | -
dimethylallyltranstransferase | Dimethylallyl diphosphate + Isopentenyl diphosphate → Diphosphate + Geranyl diphosphate | cytosol | 2.5.1.1 | - | -
geranyltranstransferase | Isopentenyl diphosphate + Geranyl diphosphate → Diphosphate + Farnesyl diphosphate | cytosol | 2.5.1.10 | - | -
Heme O synthase | H2O + Protoheme + Farnesyl diphosphate → Diphosphate + Heme O | cytosol | 2.5.1.- | - | -
Heme A synthase | H2O + Heme O → 4 H+ + Heme A | cytosol | 1.3 | - | -
Adenosyl cobinamide phosphate guanyltransferase | H+ + Adenosyl cobinamide phosphate + GTP → Adenosine-GDP-cobinamide + Diphosphate | cytosol | 2.7.7.62 | - | -
Adenosylcobalamin 5'-phosphate synthase | Adenosine-GDP-cobinamide + N1-(alpha-D-ribosyl)-5,6-dimethylbenzimidazole → H+ + Adenosylcobalamin + GMP | cytosol | 2.7.8.26 | - | -
NAD nucleosidase | NAD+ + H2O → H+ + ADPribose + Nicotinamide | cytosol | 3.2.2.5, 3.2.2.6, 3.5.1.- | - | -
L-aspartate oxidase | O2 + L-Aspartate → H+ + Hydrogen peroxide + Iminoaspartate | cytosol | 1.4.3.16 | - | -
quinolinate synthase | Iminoaspartate + Dihydroxyacetone phosphate → 2 H2O + Phosphate + Quinolinate | cytosol | 2.5.1.72 | - | -
nicotinate-nucleotide diphosphorylase (carboxylating) | 2 H+ + 5-Phospho-alpha-D-ribose 1-diphosphate + Quinolinate → CO2 + Diphosphate + Nicotinate D-ribonucleotide | cytosol | 2.4.2.19 | - | -
5-amino-6-(5-phosphoribosylamino)uracil reductase | H+ + NADPH + 5-Amino-6-(5'-phosphoribosylamino)uracil → NADP+ + 5-Amino-6-(5'-phosphoribitylamino)uracil | cytosol | 1.1.1.193 | - | -
pyrimidine phosphatase | H2O + 5-Amino-6-(5'-phosphoribitylamino)uracil → Phosphate + 4-(1-D-Ribitylamino)-5-aminouracil | cytosol | 3.1.3.-, 3.1.3.104 | - | -
riboflavin synthase | 3,4-dihydroxy-2-butanone 4-phosphate + 4-(1-D-Ribitylamino)-5-aminouracil → 2 H2O + Phosphate + 6,7-Dimethyl-8-(1-D-ribityl)lumazine | cytosol | 2.5.1.78, 2.5.1.9 | - | -
riboflavin synthase(b) | 2 6,7-Dimethyl-8-(1-D-ribityl)lumazine → Riboflavin + 4-(1-D-Ribitylamino)-5-aminouracil | cytosol | 2.5.1.9 | - | -
riboflavin kinase | ATP + Riboflavin → ADP + H+ + FMN | cytosol | 2.7.1.26 | - | -
FMN adenylyltransferase | ATP + H+ + FMN → Diphosphate + FAD | cytosol | 2.7.7.2 | - | -
3,4-Dihydroxy-2-butanone-4-phosphate synthase | D-Ribulose 5-phosphate → H+ + 3,4-dihydroxy-2-butanone 4-phosphate + Formate | cytosol | 4.1.99.12 | - | -
phosphopantothenoylcysteine decarboxylase | H+ + N-((R)-4-Phosphopantothenoyl)-L-cysteine → CO2 + Pantetheine 4'-phosphate | cytosol | 4.1.1.36 | - | -
3-methyl-2-oxobutanoate hydroxymethyltransferase | H2O + 3-Methyl-2-oxobutanoate + 5,10-Methylenetetrahydrofolate → 5,6,7,8-Tetrahydrofolate + 2-Dehydropantoate | cytosol | 2.1.2.11 | - | -
2-dehydropantoate 2-reductase | H+ + NADPH + 2-Dehydropantoate → NADP+ + (R)-Pantoate | cytosol | 1.1.1.169 | - | -
porphobilinogen synthase | 2 5-Amino-4-oxopentanoate → H+ + 2 H2O + Porphobilinogen | cytosol | 4.2.1.24 | - | -
hydroxymethylbilane synthase | H2O + 4 Porphobilinogen → 4 Ammonium + Hydroxymethylbilane | cytosol | 2.5.1.61, 4.3.1.8 | - | -
uroporphyrinogen-III synthase | Hydroxymethylbilane → H2O + Uroporphyrinogen III | cytosol | 4.2.1.75 | - | -
uroporphyrinogen methyltransferase | 2 S-Adenosyl-L-methionine + Uroporphyrinogen III → H+ + 2 S-Adenosyl-L-homocysteine + dihydrosirohydrochlorin | cytosol | 2.1.1.107 | - | -
uroporphyrinogen decarboxylase (uroporphyrinogen III) | 4 H+ + Uroporphyrinogen III → 4 CO2 + Coproporphyrinogen III | cytosol | 4.1.1.37 | - | -
coproporphyrinogen oxidase (O2 required) | 2 H+ + O2 + Coproporphyrinogen III → 2 CO2 + 2 H2O + Protoporphyrinogen IX | cytosol | 1.3.3.3 | - | -
protoporphyrinogen oxidase (aerobic) | 1.5 O2 + Protoporphyrinogen IX → 3 H2O + Protoporphyrin | cytosol | 1.3.3.4 | - | -
Ferrochelatase | Fe2+ + Protoporphyrin → 2 H+ + Protoheme | cytosol | 4.99.1.1 | - | -
Oxygen Independent coproporphyrinogen-III oxidase | 2 S-Adenosyl-L-methionine + Coproporphyrinogen III → 2 CO2 + 2 5'-Deoxyadenosine + 2 L-Methionine + Protoporphyrinogen IX | cytosol | 1.3.98.3, 1.3.99.22 | - | -
pyridoxamine 5'-phosphate oxidase | O2 + H2O + Pyridoxamine 5'-phosphate → Ammonium + Hydrogen peroxide + Pyridoxal 5'-phosphate | cytosol | 1.4.3.5 | - | -
Octaprenyl-hydroxybenzoate decarboxylase | H+ + 3-Octaprenyl-4-hydroxybenzoate → CO2 + 2-Octaprenylphenol | cytosol | 4.1.1.98 | - | -
NAD kinase | ATP + NAD+ → ADP + H+ + NADP+ | cytosol | 2.7.1.23 | - | -
adenosylcobyric acid synthase (glutamine-hydrolysing) | 4 ATP + 4 H2O + Adenosyl cobyrinate diamide + 4 L-Glutamine → 4 ADP + 4 H+ + 4 Phosphate + 4 L-Glutamate + Adenosyl cobyrinate hexaamide, Adenosylcobyric acid | cytosol | 6.3.5.10 | - | -
GTP cyclohydrolase I | H2O + GTP → H+ + Formate + 2-Amino-4-hydroxy-6-(erythro-1,2,3-trihydroxypropyl)dihydropteridine triphosphate | cytosol | 3.5.4.16 | - | -
Dihydroneopterin triphosphate pyrophosphatase | H2O + 2-Amino-4-hydroxy-6-(erythro-1,2,3-trihydroxypropyl)dihydropteridine triphosphate → H+ + Diphosphate + Dihydroneopterin monophosphate | cytosol | 3.6.1.67 | - | -
Dihydroneopterin monophosphate dephosphorylase | H2O + Dihydroneopterin monophosphate → Phosphate + Dihydroneopterin | cytosol | 3.6.1, 3.6.1.- | - | -